Organism: Rattus norvegicus
Category: Metabolic

Description
A triglyceride (TG, triacylglycerol, TAG, or triacylglyceride) is an ester derived from glycerol and three fatty acids. Triglycerides are the main constituents of body fat in humans and other animals, as well as vegetable fat. They are also present in the blood to enable the bidirectional transference of adipose fat and blood glucose from the liver, and are a major component of human skin oils (Wikipedia). De novo biosynthesis of triglycerides is also known as the phosphatidic acid pathway, and it is mainly associated with the liver and adipose tissue. All membrane-localized enzymes are coloured dark green in the image. First, dihydroxyacetone phosphate (or glycerone phosphate) from glycolysis is used by the cytosolic enzyme glycerol-3-phosphate dehydrogenase [NAD(+)] to synthesize sn-glycerol 3-phosphate. Second, the mitochondrial outer membrane enzyme glycerol-3-phosphate acyltransferase esterifies an acyl-group to the sn-1 position of sn-glycerol 3-phosphate to form 1-acyl-sn-glycerol 3-phosphate (lysophosphatidic acid or LPA). The next three steps are localized to the endoplasmic reticulum membrane. The enzyme 1-acyl-sn-glycerol-3-phosphate acyltransferase converts LPA into phosphatidic acid (1,2-diacyl-sn-glycerol 3-phosphate) by esterifying an acyl-group to the sn-2 position of the glycerol backbone. Next, magnesium-dependent phosphatidate phosphatase catalyzes the conversion of phosphatidic acid into diacylglycerol. Last, the enzyme diacylglycerol O-acyltransferase synthesizes triacylglycerol from diacylglycerol and a fatty acyl-CoA.

Reactions
1. NADH + Dihydroxyacetone phosphate + Hydrogen Ion => NAD + Glycerol 3-phosphate; catalysed by Glycerol-3-phosphate dehydrogenase [NAD(+)], cytoplasmic (Gpd1l)
2. Isoeicosanoyl-CoA + Glycerol 3-phosphate => Coenzyme A + LPA(i-20:0/0:0); catalysed by Glycerol-3-phosphate acyltransferase 2, mitochondrial (Gpat2)
3. Transport: LPA(i-20:0/0:0) [Mitochondrial Outer Membrane] => LPA(i-20:0/0:0) [Endoplasmic Reticulum Membrane]
4. LPA(i-20:0/0:0) + Stearoyl-CoA => Coenzyme A + PA(i-20:0/18:0); catalysed by 1-acylglycerol-3-phosphate O-acyltransferase 1
5. PA(i-20:0/18:0) + Water => DG(i-20:0/18:0/0:0) + Phosphate; catalysed by Lipin 2
6. Isoheneicosanoyl-CoA + DG(i-20:0/18:0/0:0) => Coenzyme A + TG(i-20:0/18:0/i-21:0); catalysed by Diacylglycerol O-acyltransferase (Dgat1)

Linked pathways
Glycolysis via Dihydroxyacetone phosphate

Proteins
Glycerol-3-phosphate dehydrogenase [NAD(+)] (Gpd1l, D3ZAP9); Glycerol-3-phosphate acyltransferase 2, mitochondrial (Gpat2, D3ZI76); 1-acylglycerol-3-phosphate O-acyltransferase 1; Lipin 2; Diacylglycerol O-acyltransferase 1 (Dgat1, Q9ERM3)

Metabolites
Coenzyme A; DG(i-20:0/18:0/0:0); Dihydroxyacetone phosphate; Glycerol 3-phosphate; Hydrogen Ion; Isoeicosanoyl-CoA; Isoheneicosanoyl-CoA; LPA(i-20:0/0:0); NAD; NADH; PA(i-20:0/18:0); Phosphate; Stearoyl-CoA; TG(i-20:0/18:0/i-21:0); Water

Pathway: De Novo Triacylglycerol Biosynthesis TG(i-20:0/18:0/i-21:0) (SMP0107432, PW108473)